Valine, Leucine, and Isoleucine Metabolism in Homo sapiens
Subsystem of mcadre_results (LewisLabUCSD/iCHO3K), a genome-scale metabolic model of Homo sapiens. It holds 28 reactions and 28 genes.

- 2-Oxoglutarate + L-Isoleucine ⇌ (S)-3-Methyl-2-oxopentanoate + L-Glutamate in the cytosol. isoleucine transaminase (EC 2.6.1.42), encoded by BCAT1.
- 2-Oxoglutarate + L-Leucine ⇌ 4-Methyl-2-oxopentanoate + L-Glutamate in the cytosol. leucine transaminase (EC 2.6.1.42, 2.6.1.6, 2.6.1.67), encoded by BCAT1.
- 2-Oxoglutarate + L-Valine ⇌ 3-Methyl-2-oxobutanoate + L-Glutamate in the cytosol. valine transaminase (EC 2.6.1.42, 2.6.1.6), encoded by BCAT1.
- 2-Methyl-3-oxopropanoate + L-Glutamate ⇌ L-3-Amino-isobutanoate + 2-Oxoglutarate in the mitochondrion. L-3-aminoisobutyrate transaminase, mitochondrial (EC 2.6.1.40), encoded by (ABAT) or (ABAT).
- 2-Oxoglutarate + L-Isoleucine ⇌ (S)-3-Methyl-2-oxopentanoate + L-Glutamate in the mitochondrion. isoleucine transaminase, mitochondrial (EC 2.6.1.42), encoded by BCAT2.
- (S)-3-Methyl-2-oxopentanoate + CoA + NAD+ → 2-Methylbutanoyl-CoA + CO2 + NADH in the mitochondrion. 2-oxoisovalerate dehydrogenase (acylating; 3-methyl-2-oxopentanoate), mitochondrial (EC 1.2.1, 1.2.1.25), encoded by (DBT) and (BCKDHB and BCKDHA) and (DLD) or (DBT) and (DLD) and (BCKDHB and BCKDHA).
- 2-Methylbutanoyl-CoA + FAD → trans-2-Methylbut-2-enoyl-CoA + FADH2 in the mitochondrion. acyl-CoA dehydrogenase (2-methylbutanoyl-CoA), mitochondrial (EC 1.3.99.3), encoded by (ACADSB) or (ACADM).
- trans-2-Methylbut-2-enoyl-CoA + H2O ⇌ (S)-3-Hydroxy-2-methylbutyryl-CoA in the mitochondrion. 2-Methylprop-2-enoyl-CoA (2-Methylbut-2-enoyl-CoA), mitochondrial (EC 4.2.1.17), encoded by (ECHS1) or (HADHA) and (HADHB).
- (S)-3-Hydroxy-2-methylbutyryl-CoA + NAD+ ⇌ 2-Methyl-3-acetoacetyl-CoA + H+ + NADH in the mitochondrion. 3-hydroxyacyl-CoA dehydrogenase (2-Methylacetoacetyl-CoA), mitochondrial (EC 1.1.1.178, 1.1.1.35), encoded by HSD17B10.
- 2-Methyl-3-acetoacetyl-CoA + CoA ⇌ Acetyl-CoA + Propanoyl-CoA in the mitochondrion. acetyl-CoA C-acetyltransferase, mitochondrial (EC 2.3.1.16, 2.3.1.9), encoded by ACAT1.
- ATP + Bicarbonate + Propanoyl-CoA → ADP + H+ + (S)-Methylmalonyl-CoA + Phosphate in the mitochondrion. Propionyl-CoA carboxylase, mitochondrial (EC 6.4.1.3), encoded by PCCB and PCCA.
- H+ + (S)-Methylmalonyl-CoA → CO2 + Propanoyl-CoA in the mitochondrion. Methylmalonyl-CoA decarboxylase, mitochondrial (EC 4.1.1.41, 4.1.1.9), encoded by MLYCD.
- (R)-Methylmalonyl-CoA ⇌ (S)-Methylmalonyl-CoA in the mitochondrion. methylmalonyl-CoA epimerase/racemase (EC 5.1.99.1), encoded by MCEE.
- 2-Oxoglutarate + L-Leucine ⇌ 4-Methyl-2-oxopentanoate + L-Glutamate in the mitochondrion. leucine transaminase, mitochondrial (EC 2.6.1.42, 2.6.1.6, 2.6.1.67), encoded by BCAT2.
- 4-Methyl-2-oxopentanoate + CoA + NAD+ → CO2 + Isovaleryl-CoA + NADH in the mitochondrion. 2-oxoisovalerate dehydrogenase (acylating; 4-methyl-2-oxopentaoate), mitochondrial (EC 1.2.1, 1.2.1.25), encoded by (DBT) and (BCKDHB and BCKDHA) and (DLD) or (DBT) and (DLD) and (BCKDHB and BCKDHA).
- FAD + Isovaleryl-CoA → 3-Methylbut-2-enoyl-CoA + FADH2 in the mitochondrion. acyl-CoA dehydrogenase (isovaleryl-CoA), mitochondrial (EC 1.3.8.4, 1.3.8.7, 1.3.99.10), encoded by IVD.
- 3-Methylbut-2-enoyl-CoA + ATP + Bicarbonate ⇌ 3-Methylglutaconyl-CoA + ADP + H+ + Phosphate in the mitochondrion. methylcrotonoyl-CoA carboxylase, mitochondrial (EC 6.4.1.4), encoded by MCCC1 and MCCC2.
- 3-Methylglutaconyl-CoA + H2O ⇌ Hydroxymethylglutaryl-CoA in the mitochondrion. methylglutaconyl-CoA hydratase (reversible), mitochondrial (EC 4.2.1.18), encoded by AUH.
- 2-Oxoglutarate + L-Valine ⇌ 3-Methyl-2-oxobutanoate + L-Glutamate in the mitochondrion. valine transaminase, mitochondiral, encoded by BCAT2.
- 3-Methyl-2-oxobutanoate + CoA + NAD+ → CO2 + Isobutyryl-CoA + NADH in the mitochondrion. 2-oxoisovalerate dehydrogenase (acylating; 3-methyl-2-oxobutanoate), mitochondrial (EC 1.2.1.25), encoded by (DBT) and (BCKDHB and BCKDHA) and (DLD) or (DBT) and (DLD) and (BCKDHB and BCKDHA).
- FAD + Isobutyryl-CoA → 2-Methylprop-2-enoyl-CoA + FADH2 in the mitochondrion. acyl-CoA dehydrogenase (isobutyryl-CoA), mitochondrial (EC 1.3.8, 1.3.99.3), encoded by (ACADM) or (ACAD8).
- 2-Methylprop-2-enoyl-CoA + H2O ⇌ (S)-3-Hydroxyisobutyryl-CoA in the mitochondrion. 3-hydroxyacyl-CoA dehydratase (3-hydroxyisobutyryl-CoA) (mitochondria) (EC 4.2.1.17), encoded by (ECHS1) or (HADHA) and (HADHB).
- (S)-3-Hydroxyisobutyryl-CoA + H2O → 3-Hydroxy-2-methylpropanoate + CoA + H+ in the mitochondrion. 3-hydroxyisobutyryl-CoA hydrolase, mitochondrial (EC 3.1.2.4), no gene assigned.
- 3-Hydroxy-2-methylpropanoate + NAD+ ⇌ 2-Methyl-3-oxopropanoate + H+ + NADH in the mitochondrion. 3-hydroxyisobutyrate dehydrogenase, mitochondrial (EC 1.1.1.31), encoded by HIBADH.
- 2-Methyl-3-oxopropanoate + CoA + NAD+ → CO2 + NADH + Propanoyl-CoA in the mitochondrion. methylmalonate-semialdehyde dehydrogenase (EC 1.2.1.27), encoded by ALDH6A1.
- 2-Methyl-3-oxopropanoate + CoA + NAD+ → H+ + (R)-Methylmalonyl-CoA + NADH in the mitochondrion. malonate-semialdehyde dehydrogenase (acetylating), mitochondrial (EC 1.2.1.18), no gene assigned.
- (R)-Methylmalonyl-CoA ⇌ Succinyl-CoA in the mitochondrion. methylmalonyl-CoA mutase (EC 5.4.99.2), encoded by MMUT.
- Acetoacetate + Succinyl-CoA ⇌ Acetoacetyl-CoA + Succinate in the mitochondrion. 3-oxoacid CoA-transferase (EC 2.8.3.5), encoded by (OXCT1) or (OXCT2).

Genes: ABAT, ACAT1, ACADSB, ACADM, IVD, ACAD8, ECHS1, HADHA, HADHB, HSD17B10, HIBADH, BCAT1, BCAT2, MCCC1, MCCC2, AUH, MLYCD, MCEE, MMUT, ALDH6A1, OXCT1, OXCT2, DBT, BCKDHB, BCKDHA, DLD, PCCB, PCCA